Reactions with no subsystem in an organism or community that the file does not name
Subsystem of JX_bin_10_pep (JianfengLiu1/Biohydrogen_GEMs_iMeta), a genome-scale metabolic model of an organism or community that the file does not name. It holds 14 reactions and 2 genes.

reaction | equation | compartment | EC | gene rule | PMID
CTP synthase (NH3) | ATP + Ammonia + UTP => ADP + CTP + H+ + Phosphate | cytosol | - | JX_bin_10_GM000639 | -
Biomass reaction | 0.000223 10-Formyltetrahydrofolate + 0.513689 L-Alanine + 0.000223 S-Adenosyl-L-methionine + 0.295792 L-Arginine + 0.241055 L-Asparagine + 0.241055 L-Aspartate + 54.1248 ATP + 0.005205 Calcium + 0.005205 Chloride + 0.000576 CoA + 0.0001 Co2+ + 0.133508 CTP + 0.000709 Copper + 0.09158 L-Cysteine + 0.026166 DATP + 0.027017 DCTP + 0.027017 DGTP + 0.026166 DTTP + 0.000223 FAD + 0.006715 Fe2+ + 0.007808 Iron (Fe3+) + 0.26316 L-Glutamine + 0.26316 L-Glutamate + 0.612638 Glycine + 0.215096 GTP + 48.6015 H2O + 0.094738 L-Histidine + 0.290529 L-Isoleucine + 0.195193 Potassium + 0.450531 L-Leucine + 0.343161 L-Lysine + 0.153686 L-Methionine + 0.008675 Magnesium + 0.000223 5,10-Methylenetetrahydrofolate + 0.000691 Manganese + 0.0001 Menaquinol 8 + 0.001831 NAD+ + 0.000447 NADP+ + 0.185265 L-Phenylalanine + 0.221055 L-Proline + 0.000223 Pyridoxal 5'-phosphate + 0.000223 Riboflavin C17H20N4O6 + 0.215792 L-Serine + 0.004338 Sulfate + 0.000223 5,6,7,8-Tetrahydrofolate + 0.000223 Thiamine diphosphate + 0.253687 L-Threonine + 0.056843 L-Tryptophan + 0.137896 L-Tyrosine + 0.1 Undecaprenyl-diphospho-N-acetylmuramoyl-(N-acetylglucosamine)-L-ala-D-glu-meso-2,6-diaminopimeloyl-D-ala-D-ala + 0.144104 UTP + 0.423162 L-Valine + 0.000341 Zinc => 53.95 ADP + 53.95 H+ + 53.9457 Phosphate + 0.773903 Diphosphate | cytosol | - | - | -
1 4 dihydroxy 2 naphthoate octaprenyltransferase | 1,4-Dihydroxy-2-naphthoate + NAD+ + All-trans-Octaprenyl diphosphate => 2-Demethylmenaquinone 8 + CO2 + NADH + Diphosphate | cytosol | - | - | -
Carboxylic acid dissociation | H+ + Bicarbonate <=> Carbonic acid | cytosol | - | none (spontaneous) | -
Ferredoxin-Nitrite Reductase | 6 Reduced ferredoxin + 7 H+ + Nitrite => 6 Oxidized ferredoxin + 2 H2O + Ammonia | cytosol | - | - | -
Urease | H2O + Urea => CO2 + 2 Ammonia | cytosol | - | - | -
Diaminohydroxyphosphoribosylaminopyrimidine deaminase | 2 5 Diamino 6 hydroxy 4 5 phosphoribosylamino pyrimidine + H2O => 5-Amino-6-(5'-phosphoribosylamino)uracil + H+ + Ammonia | cytosol | - | - | -
PRBT | H+ + Ammonia + 5-Phospho-alpha-D-ribose 1-diphosphate => Diphosphate + 5-Phospho-beta-D-ribosylamine | cytosol | - | - | -
Ornithine cyclodeaminase | L Ornithine => H+ + Ammonia + L-Proline | cytosol | - | - | -
NADH | NADH <=> NAD+ | cytosol | - | - | -
NADPH | NADPH <=> NADP+ | cytosol | - | - | -
2-aceto-2-hydroxybutanoate synthase | 2-(alpha-Hydroxyethyl)thiamine diphosphate + 2-Oxobutanoate => (S)-2-Aceto-2-hydroxybutanoate + H+ + Thiamine diphosphate | cytosol | - | JX_bin_10_GM001046 | -
Pyruvate acetaldehydetransferase (decarboxylating) | 2 H+ + Pyruvate + Thiamine diphosphate => 2-(alpha-Hydroxyethyl)thiamine diphosphate + CO2 | cytosol | - | JX_bin_10_GM001046 | -
Acetolactate synthase | 2-(alpha-Hydroxyethyl)thiamine diphosphate + Pyruvate => (S)-2-Acetolactate + H+ + Thiamine diphosphate | cytosol | - | JX_bin_10_GM001046 | -